Cardiolipin Biosynthesis CL(22:5(7Z,10Z,13Z,16Z,19Z)/18:2(9Z,12Z)/20:5(5Z,8Z,11Z,14Z,17Z)/20:4(5Z,8Z,11Z,14Z)) (SMP0325583)

Organism: Mus musculus
Category: Metabolite Pathway / Metabolic

Summary
Cardiolipin (CL) is an important component of the inner mitochondrial membrane where it constitutes about 20% of the total lipid composition. It is essential for the optimal function of numerous enzymes that are involved in mitochondrial energy metabolism (Wikipedia). Cardiolipin biosynthesis occurs mainly in the mitochondria, but there also exists an alternative synthesis route for CDP-diacylglycerol that takes place in the endoplasmic reticulum. This second route may supplement this pathway. All membrane-localized enzymes are coloured dark green in the image. First, dihydroxyacetone phosphate (or glycerone phosphate) from glycolysis is used by the cytosolic enzyme glycerol-3-phosphate dehydrogenase [NAD(+)] to synthesize sn-glycerol 3-phosphate. Second, the mitochondrial outer membrane enzyme glycerol-3-phosphate acyltransferase esterifies an acyl-group to the sn-1 position of sn-glycerol 3-phosphate to form 1-acyl-sn-glycerol 3-phosphate (lysophosphatidic acid or LPA). Third, the enzyme 1-acyl-sn-glycerol-3-phosphate acyltransferase converts LPA into phosphatidic acid (PA or 1,2-diacyl-sn-glycerol 3-phosphate) by esterifying an acyl-group to the sn-2 position of the glycerol backbone. PA is then transferred to the inner mitochondrial membrane to continue cardiolipin synthesis. Fourth, magnesium-dependent phosphatidate cytidylyltransferase catalyzes the conversion of PA into CDP-diacylglycerol. Fifth, CDP-diacylglycerol--glycerol-3-phosphate 3-phosphatidyltransferase synthesizes phosphatidylglycerophosphate (PGP). Sixth, phosphatidylglycerophosphatase and protein-tyrosine phosphatase dephosphorylates PGP to form phosphatidylglycerol (PG). Last, cardiolipin synthase catalyzes the synthesis of cardiolipin by transferring a phosphatidyl group from a second CDP-diacylglycerol to PG. It requires a divalent metal cation cofactor.

Proteins
Glycerol-3-phosphate dehydrogenase [NAD(+)], cytoplasmic (Gpd1, P13707); Glycerol-3-phosphate dehydrogenase [NAD(+)], cytoplasmic (Gpd1, Q5DTS5); 1-Acyl-sn-glycerol-3-phosphate acyltransferase epsilon (Agpat5, Q9D1E8); 1-acyl-sn-glycerol-3-phosphate acyltransferase epsilon (Agpat5, Q8CGN6); Phosphatidate cytidylyltransferase 2 (Cds2, Q99L43); Phosphatidate cytidylyltransferase 2 (Cds2, Q6NSU1); CDP-diacylglycerol--glycerol-3-phosphate 3-phosphatidyltransferase, mitochondrial (Pgs1, Q8BHF7); CDP-diacylglycerol--glycerol-3-phosphate 3-phosphatidyltransferase, mitochondrial (Pgs1, Q8R4R7); Phosphatidylglycerophosphatase and protein-tyrosine phosphatase 1 (Ptpmt1, Q66GT5); Phosphatidylglycerophosphatase and protein-tyrosine phosphatase 1 (Ptpmt1, Q9D622); Glycerol-3-phosphate acyltransferase; Cardiolipin synthase

Genes in the diagram
Gpam, Crls1

Metabolites
CDP-DG(22:5(7Z,10Z,13Z,16Z,19Z)/18:2(9Z,12Z)); Clupanodonoyl-CoA; Coenzyme A; Cytidine monophosphate; Cytidine triphosphate; Dihydroxyacetone phosphate; Glycerol 3-phosphate; Hydrogen Ion; Linoleoyl-CoA; LysoPA(22:5(7Z,10Z,13Z,16Z,19Z)/0:0); NAD; NADH; PA(22:5(7Z,10Z,13Z,16Z,19Z)/18:2(9Z,12Z)); PG(16:0/16:0); PGP(22:5(7Z,10Z,13Z,16Z,19Z)/18:2(9Z,12Z)); Phosphate; Pyrophosphate; Water

Reactions among these elements
1. Dihydroxyacetone phosphate + NADH => Glycerol 3-phosphate + NAD; catalyst: Glycerol-3-phosphate dehydrogenase [NAD(+)], cytoplasmic (Gpd1)
2. Clupanodonoyl-CoA + Glycerol 3-phosphate => Coenzyme A + LysoPA(22:5(7Z,10Z,13Z,16Z,19Z)/0:0); catalyst: Glycerol-3-phosphate acyltransferase (Gpam)
3. LysoPA(22:5(7Z,10Z,13Z,16Z,19Z)/0:0) + Linoleoyl-CoA => PA(22:5(7Z,10Z,13Z,16Z,19Z)/18:2(9Z,12Z)) + Coenzyme A; catalyst: 1-Acyl-sn-glycerol-3-phosphate acyltransferase epsilon (Agpat5)
4. Cytidine triphosphate + PA(22:5(7Z,10Z,13Z,16Z,19Z)/18:2(9Z,12Z)) => Pyrophosphate + CDP-DG(22:5(7Z,10Z,13Z,16Z,19Z)/18:2(9Z,12Z)); catalyst: Phosphatidate cytidylyltransferase 2 (Cds2)
5. CDP-DG(22:5(7Z,10Z,13Z,16Z,19Z)/18:2(9Z,12Z)) + Glycerol 3-phosphate => PGP(22:5(7Z,10Z,13Z,16Z,19Z)/18:2(9Z,12Z)) + Cytidine monophosphate; catalyst: CDP-diacylglycerol--glycerol-3-phosphate 3-phosphatidyltransferase, mitochondrial (Pgs1)

References
PMID 3027100, PMID 3755721, PMID 3015943, PMID 1721057, PMID 16682971, PMID 16141072